modelPP_Insulin (edkerk/pcSecYeastSpecies): Reactions with no subsystem (part 9 of 115)
Organism: Komagataella phaffii GS115
18082 reactions and 849 genes.

1501. r_PAS_chr1-1_0280_peptide_translation
   2474 H2O + 1237 ATP + 1237 GTP + 25 L-Tyrosyl-tRNA(Tyr) + 33 L-Alanyl-tRNA(Ala) + 22 L-Arginyl-tRNA(Arg) + 28 L-Asparaginyl-tRNA(Asn) + 9 L-Cysteinyl-tRNA(Cys) + 22 L-Glutaminyl-tRNA(Gln) + 40 Glycyl-tRNA(Gly) + 12 L-Histidyl-tRNA(His) + 35 L-Isoleucyl-tRNA(Ile) + 56 L-Leucyl-tRNA(Leu) + 47 L-Lysine-tRNA (Lys) + 8 L-Methionyl-tRNA (Met) + 26 L-Phenylalanyl-tRNA(Phe) + 25 L-Prolyl-tRNA(Pro) + 60 L-Seryl-tRNA(Ser) + 31 L-Threonyl-tRNA(Thr) + 9 L-Tryptophanyl-tRNA(Trp) + 41 L-Valyl-tRNA(Val) + 41 L-Aspartyl-tRNA(Asp) + 48 L-Glutamyl-tRNA(Glu) → 2474 H+ + 2474 Phosphate + 1237 ADP + 1237 GDP + 25 tRNA(Tyr) + 33 tRNA(Ala) + 22 tRNA(Arg) + 28 tRNA(Asn) + 9 tRNA(Cys) + 22 tRNA(Gln) + 40 tRNA(Gly) + 12 tRNA(His) + 35 tRNA(Ile) + 56 tRNA(Leu) + 47 tRNA(Lys) + 8 tRNA(Met) + 26 tRNA(Phe) + 25 tRNA(Pro) + 60 tRNA(Ser) + 31 tRNA(Thr) + 9 tRNA(Trp) + 41 tRNA(Val) + 41 tRNA(Asp) + 48 tRNA (Glu) + PAS_chr1-1_0280_peptide  (cytoplasm)

1502. PAS_chr1-1_0280 folding into c
   PAS_chr1-1_0280_peptide → PAS_chr1-1_0280_folding  (cytoplasm)

1503. XYLK_no_1_fwd_complex_formation
   PAS_chr1-1_0280_folding → XYLK_no_1_fwd_complex  (cytoplasm)

1504. PAS_chr1-1_0280 Misfolding
   PAS_chr1-1_0280_folding → PAS_chr1-1_0280_misfolding  (cytoplasm)

1505. PAS_chr1-1_0280 Misfolding
   PAS_chr1-1_0280_misfolding → PAS_chr1-1_0280_subunit  (cytoplasm)

1506. r_PAS_chr1-1_0280_subunit_degradation
   802 H2O + 802 ATP + PAS_chr1-1_0280_subunit → 802 H+ + 802 Phosphate + 22 L-Glutamine + 48 L-Glutamate + 802 ADP + 8 L-Methionine + 60 L-Serine + 33 L-Alanine + 41 L-Aspartate + 40 Glycine + 28 L-Asparagine + 22 L-Arginine + 9 L-Tryptophan + 26 L-Phenylalanine + 47 L-Lysine + 25 L-Tyrosine + 31 L-Threonine + 9 L-Cysteine + 56 L-Leucine + 12 L-Histidine + 41 L-Valine + 25 L-Proline + 35 L-Isoleucine  (cytoplasm)

1507. r_PAS_chr1-1_0282_peptide_translation
   3474 H2O + 1737 ATP + 1737 GTP + 40 L-Tyrosyl-tRNA(Tyr) + 79 L-Alanyl-tRNA(Ala) + 40 L-Arginyl-tRNA(Arg) + 52 L-Asparaginyl-tRNA(Asn) + 12 L-Cysteinyl-tRNA(Cys) + 35 L-Glutaminyl-tRNA(Gln) + 46 Glycyl-tRNA(Gly) + 21 L-Histidyl-tRNA(His) + 61 L-Isoleucyl-tRNA(Ile) + 69 L-Leucyl-tRNA(Leu) + 49 L-Lysine-tRNA (Lys) + 21 L-Methionyl-tRNA (Met) + 31 L-Phenylalanyl-tRNA(Phe) + 39 L-Prolyl-tRNA(Pro) + 55 L-Seryl-tRNA(Ser) + 55 L-Threonyl-tRNA(Thr) + 11 L-Tryptophanyl-tRNA(Trp) + 47 L-Valyl-tRNA(Val) + 45 L-Aspartyl-tRNA(Asp) + 60 L-Glutamyl-tRNA(Glu) → 3474 H+ + 3474 Phosphate + 1737 ADP + 1737 GDP + 40 tRNA(Tyr) + 79 tRNA(Ala) + 40 tRNA(Arg) + 52 tRNA(Asn) + 12 tRNA(Cys) + 35 tRNA(Gln) + 46 tRNA(Gly) + 21 tRNA(His) + 61 tRNA(Ile) + 69 tRNA(Leu) + 49 tRNA(Lys) + 21 tRNA(Met) + 31 tRNA(Phe) + 39 tRNA(Pro) + 55 tRNA(Ser) + 55 tRNA(Thr) + 11 tRNA(Trp) + 47 tRNA(Val) + 45 tRNA(Asp) + 60 tRNA (Glu) + PAS_chr1-1_0282_peptide  (cytoplasm)

1508. PAS_chr1-1_0282 folding into c
   PAS_chr1-1_0282_peptide → PAS_chr1-1_0282_folding  (cytoplasm)

1509. RNDR1n_no_2_fwd_complex_formation
   PAS_chr4_0197_folding + PAS_chr1-1_0282_folding → RNDR1n_no_2_fwd_complex  (cytoplasm)

1510. RNDR2n_no_2_fwd_complex_formation
   PAS_chr4_0197_folding + PAS_chr1-1_0282_folding → RNDR2n_no_2_fwd_complex  (cytoplasm)

1511. RNDR3n_no_2_fwd_complex_formation
   PAS_chr4_0197_folding + PAS_chr1-1_0282_folding → RNDR3n_no_2_fwd_complex  (cytoplasm)

1512. RNDR4n_no_2_fwd_complex_formation
   PAS_chr4_0197_folding + PAS_chr1-1_0282_folding → RNDR4n_no_2_fwd_complex  (cytoplasm)

1513. RNDR1_no_1_fwd_complex_formation
   PAS_chr4_0197_folding + PAS_chr1-1_0282_folding → RNDR1_no_1_fwd_complex  (cytoplasm)

1514. RNDR1_no_3_fwd_complex_formation
   PAS_chr1-1_0282_folding → RNDR1_no_3_fwd_complex  (cytoplasm)

1515. RNDR2_no_1_fwd_complex_formation
   PAS_chr4_0197_folding + PAS_chr1-1_0282_folding → RNDR2_no_1_fwd_complex  (cytoplasm)

1516. RNDR2_no_3_fwd_complex_formation
   PAS_chr1-1_0282_folding → RNDR2_no_3_fwd_complex  (cytoplasm)

1517. RNDR3_no_2_fwd_complex_formation
   PAS_chr4_0197_folding + PAS_chr1-1_0282_folding → RNDR3_no_2_fwd_complex  (cytoplasm)

1518. RNDR4_no_2_fwd_complex_formation
   PAS_chr4_0197_folding + PAS_chr1-1_0282_folding → RNDR4_no_2_fwd_complex  (cytoplasm)

1519. PAS_chr1-1_0282 Misfolding
   PAS_chr1-1_0282_folding → PAS_chr1-1_0282_misfolding  (cytoplasm)

1520. PAS_chr1-1_0282 Misfolding
   PAS_chr1-1_0282_misfolding → PAS_chr1-1_0282_subunit  (cytoplasm)

1521. r_PAS_chr1-1_0282_subunit_degradation
   1127 H2O + 1127 ATP + PAS_chr1-1_0282_subunit → 1127 H+ + 1127 Phosphate + 35 L-Glutamine + 60 L-Glutamate + 1127 ADP + 21 L-Methionine + 55 L-Serine + 79 L-Alanine + 45 L-Aspartate + 46 Glycine + 52 L-Asparagine + 40 L-Arginine + 11 L-Tryptophan + 31 L-Phenylalanine + 49 L-Lysine + 40 L-Tyrosine + 55 L-Threonine + 12 L-Cysteine + 69 L-Leucine + 21 L-Histidine + 47 L-Valine + 39 L-Proline + 61 L-Isoleucine  (cytoplasm)

1522. phosphoglycerate kinase
   ADP + 3-Phospho-D-glyceroyl phosphate → ATP + 3-Phospho-D-glycerate  (cytoplasm)
   Genes: PAS_chr1-4_0292

1523. phosphoglycerate dehydrogenase
   NAD+ + 3-Phospho-D-glycerate → H+ + NADH + 3-Phosphohydroxypyruvate  (cytoplasm)
   Genes: PAS_chr2-1_0657

1524. phosphoglycerate kinase
   ATP + 3-Phospho-D-glycerate → ADP + 3-Phospho-D-glyceroyl phosphate  (cytoplasm)
   Genes: PAS_chr1-4_0292

1525. phosphoglycerate mutase
   3-Phospho-D-glycerate → 2-Phospho-D-glycerate  (cytoplasm)
   Genes: PAS_chr3_0826

1526. enolase
   2-Phospho-D-glycerate → H2O + Phosphoenolpyruvate  (cytoplasm)
   Genes: PAS_chr3_0082

1527. enolase
   H2O + Phosphoenolpyruvate → 2-Phospho-D-glycerate  (cytoplasm)
   Genes: PAS_chr3_0082

1528. phosphoglycerate mutase
   2-Phospho-D-glycerate → 3-Phospho-D-glycerate  (cytoplasm)
   Genes: PAS_chr3_0826

1529. phosphoglycerate mutase
   3-Phospho-D-glycerate → 2-Phospho-D-glycerate  (cytoplasm)
   Genes: PAS_chr1-1_0427

1530. phosphoglycerate mutase
   2-Phospho-D-glycerate → 3-Phospho-D-glycerate  (cytoplasm)
   Genes: PAS_chr1-1_0427

1531. phosphoglycerate mutase
   3-Phospho-D-glycerate → 2-Phospho-D-glycerate  (cytoplasm)
   Genes: PAS_chr2-2_0177

1532. phosphoglycerate mutase
   2-Phospho-D-glycerate → 3-Phospho-D-glycerate  (cytoplasm)
   Genes: PAS_chr2-2_0177

1533. phosphoglycerate mutase
   3-Phospho-D-glycerate → 2-Phospho-D-glycerate  (cytoplasm)
   Genes: PAS_chr3_0693

1534. phosphoglycerate mutase
   2-Phospho-D-glycerate → 3-Phospho-D-glycerate  (cytoplasm)
   Genes: PAS_chr3_0693

1535. pyruvate kinase
   H+ + ADP + Phosphoenolpyruvate → ATP + Pyruvate  (cytoplasm)
   Genes: PAS_chr2-1_0769

1536. N-Formyl-L-kynurenine amidohydrolase
   H2O + L-Formylkynurenine → H+ + Formate + L-Kynurenine  (cytoplasm)
   Genes: PAS_chr3_1132

1537. kynureninase
   H2O + L-Kynurenine → H+ + L-Alanine + Anthranilate  (cytoplasm)
   Genes: PAS_chr3_1194

1538. kynurenine 3-monooxygenase
   H+ + Oxygen + NADPH + L-Kynurenine → H2O + NADP + 3-Hydroxy-L-kynurenine  (cytoplasm)
   Genes: PAS_chr4_0830

1539. 3-Hydroxy-L-kynurenine hydrolase
   H2O + 3-Hydroxy-L-kynurenine → L-Alanine + 3-Hydroxyanthranilate  (cytoplasm)
   Genes: PAS_chr3_1194

1540. 3-hydroxyanthranilate 3,4-dioxygenase
   Oxygen + 3-Hydroxyanthranilate → H+ + 2-Amino-3-carboxymuconate semialdehyde  (cytoplasm)
   Genes: PAS_chr2-2_0311

1541. homoserine dehydrogenase (NADP), irreversible
   H+ + NADPH + L-Aspartate 4-semialdehyde → NADP + L-Homoserine  (cytoplasm)
   Genes: PAS_chr1-4_0049

1542. fumarase
   H2O + Fumarate → L-Malate  (cytoplasm)
   Genes: PAS_chr3_0647

1543. phosphoserine phosphatase (L-serine)
   H2O + O-Phospho-L-serine → Phosphate + L-Serine  (cytoplasm)
   Genes: PAS_chr4_0285

1544. chorismate mutase
   chorismate → Prephenate  (cytoplasm)
   Genes: PAS_chr4_0437

1545. prephenate dehydrogenase (NADP)
   NADP + Prephenate → CO2 + NADPH + 3-(4-Hydroxyphenyl)pyruvate  (cytoplasm)
   Genes: PAS_chr2-2_0317

1546. prephenate dehydratase
   H+ + Prephenate → H2O + CO2 + Phenylpyruvate  (cytoplasm)
   Genes: PAS_chr4_0437

1547. chorismate mutase
   chorismate → Prephenate  (cytoplasm)
   Genes: PAS_chr4_0050

1548. Chorismate pyruvate lyase
   chorismate → Pyruvate + 4-Hydroxybenzoate  (cytoplasm)
   Genes: PAS_chr2-2_0075

1549. Chorismate pyruvate lyase
   chorismate → Pyruvate + 4-Hydroxybenzoate  (cytoplasm)
   Genes: PAS_chr3_0962

1550. trans-aconitate 3-methyltransferase
   S-Adenosyl-L-methionine + trans-Aconitate → S-Adenosyl-L-homocysteine + E-3-carboxyl-2-pentenedioate 5-methyl ester  (cytoplasm)
   Genes: PAS_chr3_0330

1551. histone-lysine N-methyltransferase, nuclear
   S-Adenosyl-L-methionine + Protein lysine → S-Adenosyl-L-homocysteine + Protein N6-methyl-L-lysine  (cytoplasm)
   Genes: PAS_chr1-4_0287

1552. histone-lysine N-methyltransferase, nuclear
   S-Adenosyl-L-methionine + Protein N6-methyl-L-lysine → S-Adenosyl-L-homocysteine + Protein N6,N6-dimethyl-L-lysine  (cytoplasm)
   Genes: PAS_chr2-2_0494

1553. histone-lysine N-methyltransferase, nuclear
   S-Adenosyl-L-methionine + Protein N6,N6-dimethyl-L-lysine → S-Adenosyl-L-homocysteine + Protein N6,N6,N6-trimethyl-L-lysine  (cytoplasm)
   Genes: PAS_chr2-2_0494

1554. Hydrolases
   2 H2O + Protein N6,N6,N6-trimethyl-L-lysine → N6,N6,N6-Trimethyl-L-lysine + 2 Protein  (cytoplasm)
   Genes: PAS_chr1-4_0187

1555. Hydrolases
   2 H2O + Protein N6,N6,N6-trimethyl-L-lysine → N6,N6,N6-Trimethyl-L-lysine + 2 Protein  (cytoplasm)
   Genes: PAS_chr4_0874

1556. histone-lysine N-methyltransferase, nuclear
   S-Adenosyl-L-methionine + Protein N6,N6-dimethyl-L-lysine → S-Adenosyl-L-homocysteine + Protein N6,N6,N6-trimethyl-L-lysine  (cytoplasm)
   Genes: PAS_chr3_1133

1557. histone-lysine N-methyltransferase, nuclear
   S-Adenosyl-L-methionine + Protein N6-methyl-L-lysine → S-Adenosyl-L-homocysteine + Protein N6,N6-dimethyl-L-lysine  (cytoplasm)
   Genes: PAS_chr3_1133

1558. histone-lysine N-methyltransferase, nuclear
   S-Adenosyl-L-methionine + Protein lysine → S-Adenosyl-L-homocysteine + Protein N6-methyl-L-lysine  (cytoplasm)
   Genes: PAS_chr2-2_0494

1559. histone-lysine N-methyltransferase, nuclear
   S-Adenosyl-L-methionine + Protein lysine → S-Adenosyl-L-homocysteine + Protein N6-methyl-L-lysine  (cytoplasm)
   Genes: PAS_chr3_1133

1560. S-Adenosyl-L-methionine:tRNA guanine N2-methyltransferase
   S-Adenosyl-L-methionine + tRNA guanine → S-Adenosyl-L-homocysteine + tRNA containing N2-methylguanine  (cytoplasm)
   Genes: PAS_chr2-1_0090

1561. adenosylmethionine decarboxylase
   H+ + S-Adenosyl-L-methionine → CO2 + S-Adenosylmethioninamine  (cytoplasm)
   Genes: PAS_chr2-1_0202

1562. S-adenosylmethioninamine:cadaverine 3-aminopropyltransferase
   S-Adenosylmethioninamine + Cadaverine → H+ + 5-Methylthioadenosine + Aminopropylcadaverine  (cytoplasm)
   Genes: PAS_chr2-1_0885

1563. diphthine synthase
   S-Adenosyl-L-methionine + 2-(3-Carboxy-3-aminopropyl)-L-histidine → H+ + S-Adenosyl-L-homocysteine + 2-[3-Carboxy-3-(methylammonio)propyl]-L-histidine  (cytoplasm)
   Genes: PAS_chr2-1_0577

1564. S-adenosyl-methionine delta-24-sterol-c-methyltransferase
   S-Adenosyl-L-methionine + zymosterol → H+ + S-Adenosyl-L-homocysteine + fecosterol  (cytoplasm)
   Genes: PAS_chr3_0371

1565. Sterol composition (mmol/mmol)
   0.0156 episterol + 0.9261 Ergosterol + 0.0156 fecosterol + 0.0049 Lanosterol + 0.0378 zymosterol → Sterols  (cytoplasm)

1566. Sterol composition (mmol/mmol)- Glycerol
   0.0156 episterol + 0.9261 Ergosterol + 0.0156 fecosterol + 0.0048 Lanosterol + 0.0377 zymosterol → Sterols  (cytoplasm) Closed in the default model.

1567. Sterol composition (mmol/mmol)- Methanol
   0.0306 episterol + 0.8931 Ergosterol + 0.0183 fecosterol + 0.0201 Lanosterol + 0.0376 zymosterol → Sterols  (cytoplasm) Closed in the default model.

1568. C-8 sterol isomerase
   fecosterol → episterol  (cytoplasm)
   Genes: PAS_chr4_0198

1569. C-5 sterol desaturase
   H+ + Oxygen + NADPH + episterol → 2 H2O + NADP + ergosta-5,7,24(28)-trienol  (cytoplasm)
   Genes: PAS_chr1-4_0367

1570. C-22 sterol desaturase (NAD)
   H+ + Oxygen + NADH + ergosta-5,7,24(28)-trienol → 2 H2O + NAD+ + Ergosta-5,7,22,24,(28)-tetraen-3beta-ol  (cytoplasm)
   Genes: PAS_chr4_0953

1571. C-22 sterol desaturase (NAD)
   H+ + Oxygen + NADH + ergosta-5,7,24(28)-trienol → 2 H2O + NAD+ + Ergosta-5,7,22,24,(28)-tetraen-3beta-ol  (cytoplasm)
   Genes: PAS_chr3_0507

1572. C-22 sterol desaturase (NAD)
   H+ + Oxygen + NADH + ergosta-5,7,24(28)-trienol → 2 H2O + NAD+ + Ergosta-5,7,22,24,(28)-tetraen-3beta-ol  (cytoplasm)
   Genes: PAS_chr4_0737

1573. C-22 sterol desaturase (NAD)
   H+ + Oxygen + NADH + ergosta-5,7,24(28)-trienol → 2 H2O + NAD+ + Ergosta-5,7,22,24,(28)-tetraen-3beta-ol  (cytoplasm)
   Genes: PAS_chr4_0149

1574. C-22 sterol desaturase (NADP)
   H+ + Oxygen + NADPH + ergosta-5,7,24(28)-trienol → 2 H2O + NADP + Ergosta-5,7,22,24,(28)-tetraen-3beta-ol  (cytoplasm)
   Genes: PAS_chr4_0806

1575. C-22 sterol desaturase (NADP)
   H+ + Oxygen + NADPH + ergosta-5,7,24(28)-trienol → 2 H2O + NADP + Ergosta-5,7,22,24,(28)-tetraen-3beta-ol  (cytoplasm)
   Genes: PAS_chr3_0507

1576. Acyl-CoA:episterol acyltransferase, yeast-specific
   Average acyl-CoA + episterol → CoA + episterol ester, yeast-specific  (cytoplasm)
   Genes: PAS_chr3_0467

1577. Steryl ester composition (mmol/mmol)
   0.0156 episterol ester, yeast-specific + 0.9261 ergosterol ester, yeast-specific + 0.0156 fecosterol ester, yeast-specific + 0.0049 lanosterol ester, yeast-specific + 0.0378 zymosterol ester, yeast-specific → Steryl Ester  (cytoplasm)

1578. episterol ester hydrolase, yeast-specific
   H2O + episterol ester, yeast-specific → H+ + Average fatty acid + episterol  (cytoplasm)
   Genes: PAS_chr3_0252

1579. episterol ester hydrolase, yeast-specific
   H2O + episterol ester, yeast-specific → H+ + Average fatty acid + episterol  (cytoplasm)
   Genes: PAS_chr2-1_0409

1580. Acyl-CoA:fecosterol acyltransferase, yeast-specific
   Average acyl-CoA + fecosterol → CoA + fecosterol ester, yeast-specific  (cytoplasm)
   Genes: PAS_chr3_0467

1581. fecosterol ester hydrolase, yeast-specific
   H2O + fecosterol ester, yeast-specific → H+ + Average fatty acid + fecosterol  (cytoplasm)
   Genes: PAS_chr3_0252

1582. fecosterol ester hydrolase, yeast-specific
   H2O + fecosterol ester, yeast-specific → H+ + Average fatty acid + fecosterol  (cytoplasm)
   Genes: PAS_chr2-1_0409

1583. uroporphyrinogen methyltransferase
   2 S-Adenosyl-L-methionine + Uroporphyrinogen III → H+ + 2 S-Adenosyl-L-homocysteine + dihydrosirohydrochlorin  (cytoplasm)
   Genes: PAS_chr1-3_0078

1584. sirohydrochlorin dehydrogenase
   NAD+ + dihydrosirohydrochlorin → H+ + NADH + sirohydrochlorin  (cytoplasm)
   Genes: PAS_chr1-4_0222

1585. sirohydrochlorin ferrochetalase
   Fe2+ + sirohydrochlorin → 2 H+ + Siroheme  (cytoplasm)
   Genes: PAS_chr1-4_0222

1586. 5-methylthioribose-1-phosphate isomerase
   5-Methylthio-5-deoxy-D-ribulose 1-phosphate → 5-Methylthio-5-deoxy-D-ribose 1-phosphate  (cytoplasm)
   Genes: PAS_chr1-4_0545

1587. lipid phosphate phosphatase, yeast-specific
   H2O + diacylglycerol pyrophosphate, yeast-specific → H+ + Phosphate + Phosphatidate, yeast-specific  (cytoplasm)
   Genes: PAS_chr3_0198

1588. alcohol dehydrogenase (glycerol, NADP)
   H+ + NADPH + D-Glyceraldehyde → NADP + Glycerol  (cytoplasm)
   Genes: PAS_chr3_0744

1589. alcohol dehydrogenase (glycerol, NADP)
   H+ + NADPH + D-Glyceraldehyde → NADP + Glycerol  (cytoplasm)
   Genes: PAS_chr1-1_0360

1590. Acyl-CoA:ergosterol acyltransferase, yeast-specific
   Average acyl-CoA + Ergosterol → CoA + ergosterol ester, yeast-specific  (cytoplasm)
   Genes: PAS_chr3_0467

1591. ergosterol ester hydrolase, yeast-specific
   H2O + ergosterol ester, yeast-specific → H+ + Average fatty acid + Ergosterol  (cytoplasm)
   Genes: PAS_chr3_0252

1592. ergosterol ester hydrolase, yeast-specific
   H2O + ergosterol ester, yeast-specific → H+ + Average fatty acid + Ergosterol  (cytoplasm)
   Genes: PAS_chr2-1_0409

1593. Acyl-CoA:lanosterol acyltransferase, yeast-specific
   Average acyl-CoA + Lanosterol → CoA + lanosterol ester, yeast-specific  (cytoplasm)
   Genes: PAS_chr3_0467

1594. lanosterol ester hydrolase, yeast-specific
   H2O + lanosterol ester, yeast-specific → H+ + Average fatty acid + Lanosterol  (cytoplasm)
   Genes: PAS_chr3_0252

1595. lanosterol delta24-reductase
   H+ + NADPH + Lanosterol ⇌ NADP + 24,25-Dihydrolanosterol  (cytoplasm)

1596. cytochrome P450 lanosterol 14-alpha-demethylase (NAD)
   2 H+ + 3 Oxygen + 3 NADH + Lanosterol → 4 H2O + 3 NAD+ + Formate + 4,4-dimethylcholesta-8,14,24-trienol  (cytoplasm)
   Genes: PAS_chr3_0957

1597. C-14 sterol reductase
   H+ + NADPH + 4,4-dimethylcholesta-8,14,24-trienol → NADP + 4,4-dimethylzymosterol  (cytoplasm)
   Genes: PAS_chr1-1_0411

1598. C-4 sterol methyl oxidase (4,4-dimethylzymosterol)
   2 H+ + 3 Oxygen + 3 NADPH + 4,4-dimethylzymosterol → 4 H2O + 3 NADP + 4alpha-Methylzymosterol-4-carboxylate  (cytoplasm)
   Genes: PAS_chr3_0053

1599. C-3 sterol dehydrogenase (4-methylzymosterol)
   NAD+ + 4alpha-Methylzymosterol-4-carboxylate → CO2 + NADH + 4-Methylzymosterol intermediate 2  (cytoplasm)
   Genes: PAS_chr1-4_0604

1600. C-3 sterol keto reductase (4-methylzymosterol)
   H+ + NADPH + 4-Methylzymosterol intermediate 2 → NADP + 4-methylzymosterol  (cytoplasm)
   Genes: PAS_chr2-1_0628

1601. C-14 sterol reductase
   H+ + NADPH + 4,4-dimethylcholesta-8,14,24-trienol → NADP + 4,4-dimethylzymosterol  (cytoplasm)
   Genes: PAS_chr4_0063

1602. cytochrome P450 lanosterol 14-alpha-demethylase (NAD)
   2 H+ + 3 Oxygen + 3 NADH + Lanosterol → 4 H2O + 3 NAD+ + Formate + 4,4-dimethylcholesta-8,14,24-trienol  (cytoplasm)
   Genes: PAS_chr4_0953

1603. cytochrome P450 lanosterol 14-alpha-demethylase (NAD)
   2 H+ + 3 Oxygen + 3 NADH + Lanosterol → 4 H2O + 3 NAD+ + Formate + 4,4-dimethylcholesta-8,14,24-trienol  (cytoplasm)
   Genes: PAS_chr4_0737

1604. cytochrome P450 lanosterol 14-alpha-demethylase (NAD)
   2 H+ + 3 Oxygen + 3 NADH + Lanosterol → 4 H2O + 3 NAD+ + Formate + 4,4-dimethylcholesta-8,14,24-trienol  (cytoplasm)
   Genes: PAS_chr4_0149

1605. cytochrome P450 lanosterol 14-alpha-demethylase (NADP)
   2 H+ + 3 Oxygen + 3 NADPH + Lanosterol → 4 H2O + 3 NADP + Formate + 4,4-dimethylcholesta-8,14,24-trienol  (cytoplasm)
   Genes: PAS_chr3_0957

1606. cytochrome P450 lanosterol 14-alpha-demethylase (NADP)
   2 H+ + 3 Oxygen + 3 NADPH + Lanosterol → 4 H2O + 3 NADP + Formate + 4,4-dimethylcholesta-8,14,24-trienol  (cytoplasm)
   Genes: PAS_chr1-3_0212

1607. cytochrome P450 lanosterol 14-alpha-demethylase (NADP)
   2 H+ + 3 Oxygen + 3 NADPH + Lanosterol → 4 H2O + 3 NADP + Formate + 4,4-dimethylcholesta-8,14,24-trienol  (cytoplasm)
   Genes: PAS_chr4_0806

1608. lanosterol ester hydrolase, yeast-specific
   H2O + lanosterol ester, yeast-specific → H+ + Average fatty acid + Lanosterol  (cytoplasm)
   Genes: PAS_chr2-1_0409

1609. Acyl-CoA:zymosterol acyltransferase, yeast-specific
   Average acyl-CoA + zymosterol → CoA + zymosterol ester, yeast-specific  (cytoplasm)
   Genes: PAS_chr3_0467

1610. zymosterol ester hydrolase, yeast-specific
   H2O + zymosterol ester, yeast-specific → H+ + Average fatty acid + zymosterol  (cytoplasm)
   Genes: PAS_chr3_0252

1611. zymosterol ester hydrolase, yeast-specific
   H2O + zymosterol ester, yeast-specific → H+ + Average fatty acid + zymosterol  (cytoplasm)
   Genes: PAS_chr2-1_0409

1612. fatty-acid-CoA thioesterase (tetradecanoate)
   H2O + Tetradecanoyl-CoA → H+ + CoA + tetradecanoate  (cytoplasm)
   Genes: PAS_chr2-2_0107

1613. fatty-acid--CoA ligase (tetradecanoate)
   ATP + CoA + tetradecanoate → Diphosphate + AMP + Tetradecanoyl-CoA  (cytoplasm)
   Genes: PAS_chr2-1_0785

1614. glycylpeptide N-tetradecanoyltransferase
   Tetradecanoyl-CoA + Glycylpeptide → H+ + CoA + N-Tetradecanoylglycylpeptide  (cytoplasm)
   Genes: PAS_chr3_1025

1615. tetradecanoyl-CoA:malonyl-CoA C-acyltransferase
   Malonyl-CoA + Tetradecanoyl-CoA → CO2 + CoA + 3-Oxohexadecanoyl-CoA  (cytoplasm)
   Genes: PAS_chr3_0602

1616. 3-hexadecanoyl-CoA reductase
   H+ + NADPH + 3-Oxohexadecanoyl-CoA → NADP + (S)-3-Hydroxyhexadecanoyl-CoA  (cytoplasm)
   Genes: PAS_chr4_0368

1617. 3-Hydroxyhexadecanoyl-CoA dehydrogenase
   (S)-3-Hydroxyhexadecanoyl-CoA → H2O + trans-Hexadec-2-enoyl-CoA  (cytoplasm)
   Genes: PAS_chr3_0222

1618. (2E)-hexadecanoyl-CoA reductase
   H+ + NADPH + trans-Hexadec-2-enoyl-CoA → NADP + Palmitoyl-CoA  (cytoplasm)
   Genes: PAS_chr4_0780

1619. Acetyl-[acyl-carrier-protein]:malonyl-[acyl-carrier-protein]
   Acetyl-ACP + Malonyl-[acyl-carrier protein] → CO2 + acyl carrier protein + Acetoacetyl-[acp]  (cytoplasm)
   Genes: PAS_chr1-4_0295 and PAS_chr1-1_0008

1620. (3R)-3-Hydroxybutanoyl-[acyl-carrier protein]:NADP+ oxidoreductase
   H+ + NADPH + Acetoacetyl-[acp] → NADP + (3R)-3-Hydroxybutanoyl-[acyl-carrier protein]  (cytoplasm)
   Genes: PAS_chr1-4_0295 and PAS_chr1-1_0008

1621. (3R)-3-Hydroxybutanoyl-[acyl-carrier-protein] hydro-lyase
   (3R)-3-Hydroxybutanoyl-[acyl-carrier protein] → H2O + But-2-enoyl-[acyl-carrier protein]  (cytoplasm)
   Genes: PAS_chr1-4_0295 and PAS_chr1-1_0008

1622. Butyryl-[acyl-carrier protein] reductase
   H+ + NADPH + But-2-enoyl-[acyl-carrier protein] → NADP + Butyryl-[acp]  (cytoplasm)
   Genes: PAS_chr1-4_0295 and PAS_chr1-1_0008

1623. butyryl-[acyl-carrier protein]:malonyl-[acyl-carrier-protein]
   Malonyl-[acyl-carrier protein] + Butyryl-[acp] → CO2 + acyl carrier protein + 3-Oxohexanoyl-[acp]  (cytoplasm)
   Genes: PAS_chr1-4_0295 and PAS_chr1-1_0008

1624. (3R)-3-Hydroxyhexanoyl-[acyl-carrier-protein]:NADP+ oxidoreductase
   H+ + NADPH + 3-Oxohexanoyl-[acp] → NADP + (R)-3-Hydroxyhexanoyl-[acp]  (cytoplasm)
   Genes: PAS_chr1-4_0295 and PAS_chr1-1_0008

1625. (3R)-3-Hydroxyhexanoyl-[acyl-carrier-protein] hydro-lyase
   (R)-3-Hydroxyhexanoyl-[acp] → H2O + trans-Hex-2-enoyl-[acp]  (cytoplasm)
   Genes: PAS_chr1-4_0295 and PAS_chr1-1_0008

1626. Hexanoyl-[acyl-carrier protein] reductase
   H+ + NADPH + trans-Hex-2-enoyl-[acp] → NADP + Hexanoyl-[acp]  (cytoplasm)
   Genes: PAS_chr1-4_0295 and PAS_chr1-1_0008

1627. hexanoyl-[acyl-carrier protein]:malonyl-[acyl-carrier-protein]
   Malonyl-[acyl-carrier protein] + Hexanoyl-[acp] → CO2 + acyl carrier protein + 3-Oxooctanoyl-[acp]  (cytoplasm)
   Genes: PAS_chr1-4_0295 and PAS_chr1-1_0008

1628. (3R)-3-Hydroxyoctanoyl-[acyl-carrier-protein]:NADP+ oxidoreductase
   H+ + NADPH + 3-Oxooctanoyl-[acp] → NADP + (3R)-3-Hydroxyoctanoyl-[acyl-carrier protein]  (cytoplasm)
   Genes: PAS_chr1-4_0295 and PAS_chr1-1_0008

1629. (3R)-3-Hydroxyoctanoyl-[acyl-carrier-protein] hydro-lyase
   (3R)-3-Hydroxyoctanoyl-[acyl-carrier protein] → H2O + trans-Oct-2-enoyl-[acp]  (cytoplasm)
   Genes: PAS_chr1-4_0295 and PAS_chr1-1_0008

1630. Octanoyl-[acyl-carrier protein] reductase
   H+ + NADPH + trans-Oct-2-enoyl-[acp] → NADP + Octanoyl-ACP  (cytoplasm)
   Genes: PAS_chr1-4_0295 and PAS_chr1-1_0008

1631. Octanoyl-[acyl-carrier protein]:malonyl-[acyl-carrier-protein]
   Malonyl-[acyl-carrier protein] + Octanoyl-ACP → CO2 + acyl carrier protein + 3-Oxodecanoyl-[acp]  (cytoplasm)
   Genes: PAS_chr1-4_0295 and PAS_chr1-1_0008

1632. (3R)-3-Hydroxydecanoyl-[acyl-carrier-protein]:NADP+ oxidoreductase
   H+ + NADPH + 3-Oxodecanoyl-[acp] → NADP + (3R)-3-Hydroxydecanoyl-[acyl-carrier protein]  (cytoplasm)
   Genes: PAS_chr1-4_0295 and PAS_chr1-1_0008

1633. (3R)-3-Hydroxydecanoyl-[acyl-carrier-protein] hydro-lyase
   (3R)-3-Hydroxydecanoyl-[acyl-carrier protein] → H2O + trans-Dec-2-enoyl-[acp]  (cytoplasm)
   Genes: PAS_chr1-4_0295 and PAS_chr1-1_0008

1634. Decanoyl-[acyl-carrier protein] reductase
   H+ + NADPH + trans-Dec-2-enoyl-[acp] → NADP + Decanoyl-ACP  (cytoplasm)
   Genes: PAS_chr1-4_0295 and PAS_chr1-1_0008

1635. Decanoyl-[acyl-carrier protein]:malonyl-[acyl-carrier-protein]
   Malonyl-[acyl-carrier protein] + Decanoyl-ACP → CO2 + acyl carrier protein + 3-Oxododecanoyl-[acp]  (cytoplasm)
   Genes: PAS_chr1-4_0295 and PAS_chr1-1_0008

1636. (3R)-3-Hydroxydodecanoyl-[acyl-carrier-protein]:NADP+ oxidoreductase
   H+ + NADPH + 3-Oxododecanoyl-[acp] → NADP + (R)-3-Hydroxydodecanoyl-[acp]  (cytoplasm)
   Genes: PAS_chr1-4_0295 and PAS_chr1-1_0008

1637. (3R)-3-Hydroxydodecanoyl-[acyl-carrier-protein] hydro-lyase
   (R)-3-Hydroxydodecanoyl-[acp] → H2O + trans-Dodec-2-enoyl-[acp]  (cytoplasm)
   Genes: PAS_chr1-4_0295 and PAS_chr1-1_0008

1638. Dodecanoyl-[acyl-carrier protein] reductase
   H+ + NADPH + trans-Dodec-2-enoyl-[acp] → NADP + Dodecanoyl-ACP  (cytoplasm)
   Genes: PAS_chr1-4_0295 and PAS_chr1-1_0008

1639. dodecanoyl-[acyl-carrier-protein]:malonyl-[acyl-carrier-protein]
   Malonyl-[acyl-carrier protein] + Dodecanoyl-ACP → CO2 + acyl carrier protein + 3-Oxotetradecanoyl-[acp]  (cytoplasm)
   Genes: PAS_chr1-4_0295 and PAS_chr1-1_0008

1640. (3R)-3-Hydroxytetradecanoyl-[acyl-carrier-protein]:NADP+
   H+ + NADPH + 3-Oxotetradecanoyl-[acp] → NADP + (3R)-3-Hydroxytetradecanoyl-[acyl-carrier protein]  (cytoplasm)
   Genes: PAS_chr1-4_0295 and PAS_chr1-1_0008

1641. (3R)-3-Hydroxymiristoyl-[acyl-carrier-protein] hydro-lyase
   (3R)-3-Hydroxytetradecanoyl-[acyl-carrier protein] → H2O + trans-Tetradec-2-enoyl-[acp]  (cytoplasm)
   Genes: PAS_chr1-4_0295 and PAS_chr1-1_0008

1642. Tetradecanoyl-[acyl-carrier protein] reductase
   H+ + NADPH + trans-Tetradec-2-enoyl-[acp] → NADP + Myristoyl-ACP  (cytoplasm)
   Genes: PAS_chr1-4_0295 and PAS_chr1-1_0008

1643. Tetradecanoyl-[acyl-carrier protein]:malonyl-[acyl-carrier-protein]
   Malonyl-[acyl-carrier protein] + Myristoyl-ACP → CO2 + acyl carrier protein + 3-Oxohexadecanoyl-[acp]  (cytoplasm)
   Genes: PAS_chr1-4_0295 and PAS_chr1-1_0008

1644. (3R)-3-Hydroxypalmitoyl-[acyl-carrier-protein]:NADP+ oxidoreductase
   H+ + NADPH + 3-Oxohexadecanoyl-[acp] → NADP + (3R)-3-Hydroxypalmitoyl-[acyl-carrier protein]  (cytoplasm)
   Genes: PAS_chr1-4_0295 and PAS_chr1-1_0008

1645. (3R)-3-Hydroxypalmitoyl-[acyl-carrier-protein] hydro-lyase
   (3R)-3-Hydroxypalmitoyl-[acyl-carrier protein] → H2O + trans-Hexadec-2-enoyl-[acp]  (cytoplasm)
   Genes: PAS_chr1-4_0295 and PAS_chr1-1_0008

1646. Hexadecanoyl-[acyl-carrier protein]:malonyl-CoA
   H+ + NADPH + trans-Hexadec-2-enoyl-[acp] → NADP + Palmitoyl-ACP  (cytoplasm)
   Genes: PAS_chr1-4_0295 and PAS_chr1-1_0008

1647. hexadecanoyl-[acyl-carrier-protein]:malonyl-[acyl-carrier-protein]
   Malonyl-[acyl-carrier protein] + Palmitoyl-ACP → CO2 + acyl carrier protein + 3-Oxostearoyl-[acp]  (cytoplasm)
   Genes: PAS_chr1-4_0295 and PAS_chr1-1_0008

1648. (3R)-3-Hydroxystearoyl-[acyl-carrier-protein]:NADP+ oxidoreductase
   H+ + NADPH + 3-Oxostearoyl-[acp] → NADP + 3-Hydroxyoctadecanoyl-[acp]  (cytoplasm)
   Genes: PAS_chr1-4_0295 and PAS_chr1-1_0008

1649. (3R)-3-hydroxystearoyl ACP dehydrase
   3-Hydroxyoctadecanoyl-[acp] → H2O + (2E)-Octadecenoyl-[acp]  (cytoplasm)
   Genes: PAS_chr1-4_0295 and PAS_chr1-1_0008

1650. Octadecanenoyl-[acyl-carrier protein] reductase
   H+ + NADPH + (2E)-Octadecenoyl-[acp] → NADP + Octadecanoyl-ACP  (cytoplasm)
   Genes: PAS_chr1-4_0295 and PAS_chr1-1_0008

1651. Octadecanoyl CoA transferase
   CoA + Octadecanoyl-ACP → Stearoyl-CoA + acyl carrier protein  (cytoplasm)
   Genes: PAS_chr1-4_0295 and PAS_chr1-1_0008

1652. Hexadecanoyl CoA transferase
   CoA + Palmitoyl-ACP → Palmitoyl-CoA + acyl carrier protein  (cytoplasm)
   Genes: PAS_chr1-4_0295 and PAS_chr1-1_0008

1653. Tetradecanoyl CoA transferase
   CoA + Myristoyl-ACP → acyl carrier protein + Tetradecanoyl-CoA  (cytoplasm)
   Genes: PAS_chr1-4_0295 and PAS_chr1-1_0008

1654. Dodecanoyl CoA transfarase
   CoA + Dodecanoyl-ACP → acyl carrier protein + Dodecanoyl-CoA  (cytoplasm)
   Genes: PAS_chr1-4_0295 and PAS_chr1-1_0008

1655. histidinol-phosphatase
   H2O + L-Histidinol phosphate → Phosphate + L-Histidinol  (cytoplasm)
   Genes: PAS_chr1-1_0397

1656. histidinol dehydrogenase (step 1)
   NAD+ + L-Histidinol → H+ + NADH + L-Histidinal  (cytoplasm)
   Genes: PAS_chr1-4_0160

1657. histidinol dehydrogenase (step 2)
   H2O + NAD+ + L-Histidinal → 2 H+ + NADH + L-Histidine  (cytoplasm)
   Genes: PAS_chr1-4_0160

1658. ribonucleoside-diphosphate reductase (ADP)
   ADP + Reduced thioredoxin → H2O + dADP + Oxidized thioredoxin  (cytoplasm)
   Genes: PAS_chr1-1_0282 and PAS_chr4_0197

1659. ribonucleoside-diphosphate reductase (ADP)
   ADP + Reduced thioredoxin → H2O + dADP + Oxidized thioredoxin  (cytoplasm)
   Genes: PAS_chr2-1_0209

1660. ribonucleoside-diphosphate reductase (ADP)
   ADP + Reduced thioredoxin → H2O + dADP + Oxidized thioredoxin  (cytoplasm)
   Genes: PAS_chr1-1_0282

1661. ribonucleoside-diphosphate reductase (GDP)
   GDP + Reduced thioredoxin → H2O + dGDP + Oxidized thioredoxin  (cytoplasm)
   Genes: PAS_chr1-1_0282 and PAS_chr4_0197

1662. ribonucleoside-diphosphate reductase (GDP)
   GDP + Reduced thioredoxin → H2O + dGDP + Oxidized thioredoxin  (cytoplasm)
   Genes: PAS_chr2-1_0209

1663. ribonucleoside-diphosphate reductase (GDP)
   GDP + Reduced thioredoxin → H2O + dGDP + Oxidized thioredoxin  (cytoplasm)
   Genes: PAS_chr1-1_0282

1664. ribonucleoside-diphosphate reductase (UDP)
   UDP + Reduced thioredoxin → H2O + Oxidized thioredoxin + dUDP  (cytoplasm)
   Genes: PAS_chr4_0284

1665. ribonucleoside-diphosphate reductase (UDP)
   UDP + Reduced thioredoxin → H2O + Oxidized thioredoxin + dUDP  (cytoplasm)
   Genes: PAS_chr1-1_0282 and PAS_chr4_0197

1666. Dehydrodolichol-PP phosphatase
   H2O + Dehydrodolichol diphosphate → Diphosphate + Dehydrodolichol  (cytoplasm)
   Genes: PAS_chr1-1_0498

1667. Farnesyl diphosphate:Isopentenyl diphosphate farnesyl cistransferase
   13 Isopentenyl diphosphate + Farnesyl diphosphate → 13 Diphosphate + Dehydrodolichol diphosphate  (cytoplasm)
   Genes: PAS_chr1-1_0424

1668. Coq1
   2 Isopentenyl diphosphate + Geranylgeranyl diphosphate → 2 Diphosphate + all-trans-Hexaprenyl diphosphate  (cytoplasm)
   Genes: PAS_chr3_0291

1669. Coq1
   2 Isopentenyl diphosphate + Geranylgeranyl diphosphate → 2 Diphosphate + all-trans-Hexaprenyl diphosphate  (cytoplasm)
   Genes: PAS_chr4_0819

1670. dimethylallyltranstransferase
   Isopentenyl diphosphate + Dimethylallyl diphosphate → Diphosphate + Geranyl diphosphate  (cytoplasm)
   Genes: PAS_chr1-4_0314

1671. geranyltranstransferase
   Isopentenyl diphosphate + Geranyl diphosphate → Diphosphate + Farnesyl diphosphate  (cytoplasm)
   Genes: PAS_chr1-4_0314

1672. farnesyltranstransferase
   Isopentenyl diphosphate + Farnesyl diphosphate → Diphosphate + Geranylgeranyl diphosphate  (cytoplasm)
   Genes: PAS_chr3_1007

1673. Squalene synthase
   H+ + NADPH + 2 Farnesyl diphosphate → 2 Diphosphate + NADP + Squalene  (cytoplasm)
   Genes: PAS_chr3_0317

1674. geranyltranstransferase
   Isopentenyl diphosphate + Geranyl diphosphate → Diphosphate + Farnesyl diphosphate  (cytoplasm)
   Genes: PAS_chr3_1007

1675. dimethylallyltranstransferase
   Isopentenyl diphosphate + Dimethylallyl diphosphate → Diphosphate + Geranyl diphosphate  (cytoplasm)
   Genes: PAS_chr3_1007

1676. isopentenyl-diphosphate D-isomerase
   Isopentenyl diphosphate → Dimethylallyl diphosphate  (cytoplasm)
   Genes: PAS_chr1-4_0429

1677. delta2-isopentenyl-diphosphate:tRNA isopentenyltransferase
   Dimethylallyl diphosphate + tRNA → Diphosphate + tRNA containing 6-isopentenyladenosine  (cytoplasm)
   Genes: PAS_chr1-3_0185

1678. isopentenyl-diphosphate D-isomerase
   Dimethylallyl diphosphate → Isopentenyl diphosphate  (cytoplasm)
   Genes: PAS_chr1-4_0429

1679. mevalonate kinase (gtp)
   GTP + (R)-Mevalonate → H+ + GDP + (R)-5-Phosphomevalonate  (cytoplasm)
   Genes: PAS_chr1-3_0187

1680. Hydroxymethylglutaryl CoA reductase
   2 NADP + CoA + (R)-Mevalonate → 2 H+ + 2 NADPH + Hydroxymethylglutaryl-CoA  (cytoplasm)
   Genes: PAS_chr2-2_0230

1681. Hydroxymethylglutaryl CoA synthase
   H+ + CoA + Hydroxymethylglutaryl-CoA → H2O + Acetyl-CoA + Acetoacetyl-CoA  (cytoplasm)
   Genes: PAS_chr2-1_0191

1682. mevalonate kinase (atp)
   ATP + (R)-Mevalonate → H+ + ADP + (R)-5-Phosphomevalonate  (cytoplasm)
   Genes: PAS_chr1-3_0187

1683. succinate-semialdehyde dehydrogenase (NADP)
   H2O + NADP + Succinate semialdehyde → 2 H+ + NADPH + Succinate  (cytoplasm)
   Genes: PAS_chr1-3_0024

1684. pyrroline-5-carboxylate reductase (m)
   2 H+ + NADH + 1-Pyrroline-5-carboxylate → NAD+ + L-Proline  (cytoplasm)
   Genes: PAS_chr4_0398

1685. glutamate-5-semialdehyde dehydrogenase
   H+ + NADPH + L-Glutamate 5-phosphate → Phosphate + NADP + L-Glutamate 5-semialdehyde  (cytoplasm)
   Genes: PAS_chr4_0665

1686. phosphoribosylaminoimidazole synthase
   ATP + 2-(Formamido)-N1-(5-phospho-D-ribosyl)acetamidine → Phosphate + ADP + 5-amino-1-(5-phospho-D-ribosyl)imidazole  (cytoplasm)
   Genes: PAS_chr3_0770

1687. Indole-3-pyruvate decarboxylase
   H+ + Indolepyruvate → CO2 + Indole-3-acetaldehyde  (cytoplasm)
   Genes: PAS_chr3_0188

1688. aldehyde dehydrogenase (indole-3-acetaldehyde, NADP)
   H2O + NADP + Indole-3-acetaldehyde → 2 H+ + NADPH + Indole-3-acetate  (cytoplasm)
   Genes: PAS_chr2-1_0506

1689. aldehyde dehydrogenase (indole-3-acetaldehyde, NADP)
   H2O + NADP + Indole-3-acetaldehyde → 2 H+ + NADPH + Indole-3-acetate  (cytoplasm)
   Genes: PAS_chr3_0987

1690. aldehyde dehydrogenase (indole-3-acetaldehyde, NADP)
   H2O + NADP + Indole-3-acetaldehyde → 2 H+ + NADPH + Indole-3-acetate  (cytoplasm)
   Genes: PAS_chr4_0043

1691. aldehyde dehydrogenase (indole-3-acetaldehyde, NADP)
   H2O + NADP + Indole-3-acetaldehyde → 2 H+ + NADPH + Indole-3-acetate  (cytoplasm)
   Genes: PAS_chr4_0470

1692. Indole-3-pyruvate decarboxylase
   CO2 + Indole-3-acetaldehyde → H+ + Indolepyruvate  (cytoplasm)
   Genes: PAS_chr3_0188

1693. Indole-3-pyruvate decarboxylase
   H+ + Indolepyruvate → CO2 + Indole-3-acetaldehyde  (cytoplasm)
   Genes: PAS_chr3_0095

1694. Indole-3-pyruvate decarboxylase
   CO2 + Indole-3-acetaldehyde → H+ + Indolepyruvate  (cytoplasm)
   Genes: PAS_chr3_0095

1695. aldehyde dehydrogenase (tryptophol, NAD)
   H+ + NADH + Indole-3-acetaldehyde → NAD+ + Indole-3-ethanol  (cytoplasm)
   Genes: PAS_chr2-1_0472

1696. aldehyde dehydrogenase (tryptophol, NAD)
   H+ + NADH + Indole-3-acetaldehyde → NAD+ + Indole-3-ethanol  (cytoplasm)
   Genes: PAS_chr3_1028

1697. 4-Hydroxy-L-threonine synthase
   H2O + O-Phospho-4-hydroxy-L-threonine → Phosphate + 4-Hydroxy-L-threonine  (cytoplasm)
   Genes: PAS_chr2-1_0269

1698. acyl carrier Protein synthase, mitochondrial
   H2O + CoA → 2 H+ + Pantetheine 4'-phosphate + Adenosine 3',5'-bisphosphate  (mitochondrion)

1699. Cyclic phosphodiesterase
   H2O + 2',3'-Cyclic AMP → H+ + AMP 2'-phosphate  (cytoplasm)

1700. Pectin hydrolase
   H2O + Pectin → D-Galacturonate  (extracellular)

1701. D-alanine oxidase
   H2O + Oxygen + D-Alanine → Ammonium + Pyruvate + H2O2  (cytoplasm)

1702. Glutaminyl-tRNA synthetase
   ATP + L-Glutamine + tRNA(Gln) → Diphosphate + AMP + L-Glutaminyl-tRNA(Gln)  (mitochondrion)

1703. 2-methylisocitrate dehydratase
   methylisocitrate ⇌ H2O + (Z)-But-2-ene-1,2,3-tricarboxylate  (mitochondrion)

1704. NAD diphosphatase
   H2O + NAD+ → 2 H+ + AMP + Nicotinamide D-ribonucleotide  (mitochondrion)

1705. nicotinamide-nucleotide adenylyltransferase, mitochondrial
   H+ + ATP + Nicotinamide D-ribonucleotide → Diphosphate + NAD+  (mitochondrion)
   Genes: PAS_chr1-4_0181

1706. NICRNS
   ATP + Nicotinate D-ribonucleoside → H+ + ADP + Nicotinate D-ribonucleotide  (mitochondrion)

1707. nicotinate-nucleotide adenylyltransferase, mitochondrial
   H+ + ATP + Nicotinate D-ribonucleotide → Diphosphate + Deamino-NAD+  (mitochondrion)
   Genes: PAS_chr1-4_0181

1708. NAD synthase (glutamine-hydrolysing)
   H2O + ATP + Deamino-NAD+ + L-Glutamine → Diphosphate + H+ + NAD+ + AMP + L-Glutamate  (mitochondrion)

1709. L-alanine transaminase, mitochondrial
   Pyruvate + L-Glutamate → 2-Oxoglutarate + L-Alanine  (mitochondrion)
   Genes: PAS_chr3_0482

1710. oxoglutarate dehydrogenase (lipoamide)
   H+ + 2-Oxoglutarate + Lipoamide → CO2 + S-Succinyldihydrolipoamide  (mitochondrion)
   Genes: PAS_chr2-1_0089

1711. oxoglutarate dehydrogenase (lipoamide)
   CO2 + S-Succinyldihydrolipoamide → H+ + 2-Oxoglutarate + Lipoamide  (mitochondrion)
   Genes: PAS_chr2-1_0089

1712. oxoglutarate dehydrogenase (lipoamide)
   H+ + 2-Oxoglutarate + Lipoamide → CO2 + S-Succinyldihydrolipoamide  (mitochondrion)
   Genes: PAS_chr2-2_0048

1713. oxoglutarate dehydrogenase (lipoamide)
   CO2 + S-Succinyldihydrolipoamide → H+ + 2-Oxoglutarate + Lipoamide  (mitochondrion)
   Genes: PAS_chr2-2_0048

1714. oxoglutarate dehydrogenase (lipoamide)
   H+ + 2-Oxoglutarate + Lipoamide → CO2 + S-Succinyldihydrolipoamide  (mitochondrion)
   Genes: PAS_chr1-3_0094

1715. oxoglutarate dehydrogenase (lipoamide)
   CO2 + S-Succinyldihydrolipoamide → H+ + 2-Oxoglutarate + Lipoamide  (mitochondrion)
   Genes: PAS_chr1-3_0094

1716. L-alanine transaminase, mitochondrial
   2-Oxoglutarate + L-Alanine → Pyruvate + L-Glutamate  (mitochondrion)
   Genes: PAS_chr3_0482

1717. isoleucine transaminase, mitochondrial
   L-Glutamate + (S)-3-Methyl-2-oxopentanoate → 2-Oxoglutarate + L-Isoleucine  (mitochondrion)
   Genes: PAS_chr4_0248

1718. L-erythro-4-Hydroxyglutamate:2-oxoglutarate aminotransferase, mitochondrial
   2-Oxoglutarate + L-erythro-4-Hydroxyglutamate → L-Glutamate + 4-Hydroxy-2-oxoglutarate  (mitochondrion)
   Genes: PAS_chr1-1_0200

1719. leucine transaminase, mitochondrial
   L-Glutamate + 4-Methyl-2-oxopentanoate → 2-Oxoglutarate + L-Leucine  (mitochondrion)
   Genes: PAS_chr4_0248

1720. isoleucine transaminase, mitochondrial
   2-Oxoglutarate + L-Isoleucine → L-Glutamate + (S)-3-Methyl-2-oxopentanoate  (mitochondrion)
   Genes: PAS_chr4_0248

1721. 3-methyl-2-oxobutanoate dehydrogenase
   3 H+ + Thiamine diphosphate + (S)-3-Methyl-2-oxopentanoate → CO2 + 2-Methyl-1-hydroxybutyl-ThPP  (mitochondrion)

1722. 3-methyl-2-oxobutanoate dehydrogenase (2-methylpropanoyl-transferring)
   Lipoamide + 2-Methyl-1-hydroxybutyl-ThPP → 2 H+ + Thiamine diphosphate + [Dihydrolipoyllysine-residue (2-methylpropanoyl)transferase] S-(2-methylbutanoyl)dihydrolipoyllysine  (mitochondrion)